A KEGG organism pathway
Organism: Streptomyces sp. BRB040 (Prokaryotes > Bacteria > Actinomycetota > Streptomyces)
Projected from a reference pathway through KEGG orthologs, so not all of it need apply to this organism.
Only part of this genome's gene assignments is listed here.

## Reactions
2-Hydroxy-2,4-pentadienoate => 4-Hydroxy-2-oxopentanoate. 2-Hydroxy-2,4-pentadienoate + H2O <=> 4-Hydroxy-2-oxopentanoate (R02601, EC 4.2.1.80). Catalysed by 2-keto-4-pentenoate hydratase: ABDE16_32605.

The pathway described above: Dioxin degradation - Streptomyces sp. BRB040
KEGG pathway stbr00621
Class: Metabolism > Xenobiotics biodegradation and metabolism
